One subsystem of miBC2022_Pumilibacter_muris_CLA_AA_M08-draft (thh32/MiMiC2), a genome-scale metabolic model of an organism or community that the file does not name: 26 reactions and 1 gene.

1. 2,5-dioxopentanoate:NADP+ 5-oxidoreductase, EC 1.2.1.3, 1.1.1.70
   H2O + NADP + 2,5-Dioxopentanoate <-> 2 H+ + 2-Oxoglutarate + NADPH  (cytosol)
   Genes: NODE_4_length_220726_cov_371.739609_109329_111899

2. Acetaldehyde:NAD+ oxidoreductase, EC 1.2.1.3, 1.1.1.70
   H2O + NAD + Acetaldehyde -> 2 H+ + NADH + Acetate  (cytosol)
   Genes: NODE_4_length_220726_cov_371.739609_109329_111899

3. 3-aminopropanal:NAD+ oxidoreductase, EC 1.2.1.3, 1.1.1.70
   2 H+ + NADH + beta-Alanine <-> H2O + NAD + 3-Aminopropanal  (cytosol)
   Genes: NODE_4_length_220726_cov_371.739609_109329_111899

4. D-Glyceraldehyde:NAD+ oxidoreductase, EC 1.2.1.3, 1.1.1.70
   H2O + NAD + D-Glyceraldehyde -> 2 H+ + NADH + Glycerate  (cytosol)
   Genes: NODE_4_length_220726_cov_371.739609_109329_111899

5. 4-Aminobutyraldehyde:NAD+ oxidoreductase, EC 1.2.1.3, 1.1.1.70
   H2O + NADP + 4-Aminobutanal -> 2 H+ + NADPH + GABA  (cytosol)
   Genes: NODE_4_length_220726_cov_371.739609_109329_111899

6. Propane-1,3-diol:NAD+ 1-oxidoreductase, EC 1.1.1.202
   H+ + NADH + Propanal <-> NAD + Optal  (cytosol)
   Genes: NODE_4_length_220726_cov_371.739609_109329_111899

7. 4-aminobutanal:NAD+ 1-oxidoreductase, EC 1.2.1.3, 1.1.1.70
   H2O + NAD + 4-Aminobutanal -> 2 H+ + NADH + GABA  (cytosol)
   Genes: NODE_4_length_220726_cov_371.739609_109329_111899

8. Indole-3-acetaldehyde:NAD+ oxidoreductase, EC 1.2.1.3, 1.1.1.70
   H2O + NAD + Indoleacetaldehyde <-> 2 H+ + NADH + Indoleacetate  (cytosol)
   Genes: NODE_4_length_220726_cov_371.739609_109329_111899

9. 2-Propyn-1-al:NAD+ oxidoreductase, EC 1.2.1.3, 1.1.1.70
   H2O + NAD + 2-Propyn-1-al <-> 2 H+ + NADH + Propynoate  (cytosol)
   Genes: NODE_4_length_220726_cov_371.739609_109329_111899

10. D-Glucuronolactone:NAD+ oxidoreductase, EC 1.2.1.3, 1.1.1.70
   2 H2O + NAD + Glucurone -> 3 H+ + NADH + D-Glucarate  (cytosol)
   Genes: NODE_4_length_220726_cov_371.739609_109329_111899

11. 4-Trimethylammoniobutanal:NAD+ 1-oxidoreductase, EC 1.2.1.3, 1.1.1.70
   H2O + NAD + 4-Trimethylammoniobutanal <-> 2 H+ + NADH + gamma-butyrobetaine  (cytosol)
   Genes: NODE_4_length_220726_cov_371.739609_109329_111899

12. 3,4-Dihydroxyphenylacetaldehyde:NAD+ oxidoreductase, EC 1.2.1.3, 1.1.1.70
   H2O + NAD + Protocatechuatealdehyde <-> 2 H+ + NADH + Homoprotocatechuate  (cytosol)
   Genes: NODE_4_length_220726_cov_371.739609_109329_111899

13. (S)-Methylmalonate semialdehyde:NAD+ oxidoreductase, EC 1.2.1.3, 1.1.1.70
   H2O + NAD + 3-Oxo-2-methylpropanoate <-> 2 H+ + NADH + Methylmalonate  (cytosol)
   Genes: NODE_4_length_220726_cov_371.739609_109329_111899

14. Imidazole acetaldehyde:NAD+ oxidoreductase, EC 1.2.1.3, 1.1.1.70
   H2O + NAD + Imidazole acetaldehyde <-> 2 H+ + NADH + 4-Imidazoleacetate  (cytosol)
   Genes: NODE_4_length_220726_cov_371.739609_109329_111899

15. 3alpha,7alpha-Dihydroxy-5beta-cholestan-26-al:NAD+ oxidoreductase, EC 1.2.1.3, 1.1.1.70
   H2O + NAD + 3alpha,7alpha-Dihydroxy-5beta-cholestan-26-al <-> 2 H+ + NADH + 3alpha,7alpha-Dihydroxy-5beta-cholestanate  (cytosol)
   Genes: NODE_4_length_220726_cov_371.739609_109329_111899

16. 3,4-Dihydroxymandelaldehyde:NAD+ oxidoreductase, EC 1.2.1.3, 1.1.1.70
   H2O + NAD + 3,4-Dihydroxymandelaldehyde <-> 2 H+ + NADH + Dihydroxymandelic acid  (cytosol)
   Genes: NODE_4_length_220726_cov_371.739609_109329_111899

17. 3-Methoxy-4-hydroxyphenylglycolaldehyde:NAD+ oxidoreductase, EC 1.2.1.3, 1.1.1.70
   H2O + NAD + 3-Methoxy-4-hydroxyphenylglycolaldehyde <-> 2 H+ + NADH + Vanillylmandelic acid  (cytosol)
   Genes: NODE_4_length_220726_cov_371.739609_109329_111899

18. 5-Hydroxyindoleacetaldehyde:NAD+ oxidoreductase, EC 1.2.1.3, 1.1.1.70
   H2O + NAD + 5-Hydroxyindoleacetaldehyde <-> 2 H+ + NADH + 5-Hydroxyindoleacetate  (cytosol)
   Genes: NODE_4_length_220726_cov_371.739609_109329_111899

19. N4-Acetylaminobutanal:NAD+ oxidoreductase, EC 1.2.1.3, 1.1.1.70
   H2O + NAD + N4-Acetylaminobutanal <-> 2 H+ + NADH + 4-Acetamidobutanoate  (cytosol)
   Genes: NODE_4_length_220726_cov_371.739609_109329_111899

20. Chloroacetaldehyde:NAD+ oxidoreductase, EC 1.2.1.3, 1.1.1.70
   H2O + NAD + 2-Chloroethanal <-> 2 H+ + NADH + Chloroacetic acid  (cytosol)
   Genes: NODE_4_length_220726_cov_371.739609_109329_111899

21. Aldehyde:NAD+ oxidoreductase, EC 1.2.1.3, 1.1.1.70
   H2O + NAD + Perillaldehyde <-> 2 H+ + NADH + Perillic acid  (cytosol)
   Genes: NODE_4_length_220726_cov_371.739609_109329_111899

22. 1-octanal dehydrogenase (NAD+), EC 1.2.1.3, 1.1.1.70
   H2O + NAD + octanal <-> 2 H+ + NADH + octanoate  (cytosol)
   Genes: NODE_4_length_220726_cov_371.739609_109329_111899

23. fatty aldehyde dehydrogenase, EC 1.2.1.3, 1.1.1.70
   H2O + NAD + 1-Octanal <-> 2 H+ + NADH + octanoate  (cytosol)
   Genes: NODE_4_length_220726_cov_371.739609_109329_111899

24. aldehyde dehydrogenase, putative / antiquitin, putative, EC 1.2.1.3, 1.1.1.70
   H2O + NADP + Acetaldehyde -> 2 H+ + NADPH + Acetate  (cytosol)
   Genes: NODE_4_length_220726_cov_371.739609_109329_111899

25. 3-Butyn-1-al:NAD+ oxidoreductase, EC 1.2.1.3, 1.1.1.70
   H2O + NAD + 3-Butyn-1-al <-> 2 H+ + NADH + 3-Butynoate  (cytosol)
   Genes: NODE_4_length_220726_cov_371.739609_109329_111899

26. ALDEHYDE DEHYDROGENASE, EC 1.2.1.3, 1.1.1.70
   H2O + NAD + 2-Oxopropanal -> Pyruvate + 2 H+ + NADH  (cytosol)
   Genes: NODE_4_length_220726_cov_371.739609_109329_111899

Subsystem: serotonin degradation